GCF_000160535.1 (canc1993/cheshire-gapfilling): Transport, Inner Membrane
Organism: an organism or community that the file does not name
138 reactions and 37 genes.
The model file names no subsystems; reactions are grouped by the subsystem or pathway that their identifiers have in BiGG, VMH, KEGG or MetaCyc, so a group may be only a fragment of its pathway.

1. 1,2 diacylglycerol transport via flipping (periplasm to cytoplasm, n-C12:0)
   1,2-Diacyl-sn-glycerol (didodecanoyl, n-C12:0) [periplasm] -> 1,2-Diacyl-sn-glycerol (didodecanoyl, n-C12:0) [cytosol]

2. 1,2 diacylglycerol transport via flipping (periplasm to cytoplasm, n-C14:0)
   1,2-Diacyl-sn-glycerol (ditetradecanoyl, n-C14:0) [periplasm] -> 1,2-Diacyl-sn-glycerol (ditetradecanoyl, n-C14:0) [cytosol]

3. 1,2 diacylglycerol transport via flipping (periplasm to cytoplasm, n-C14:1)
   1,2-Diacyl-sn-glycerol (ditetradec-7-enoyl, n-C14:1) [periplasm] -> 1,2-Diacyl-sn-glycerol (ditetradec-7-enoyl, n-C14:1) [cytosol]

4. 1,2 diacylglycerol transport via flipping (periplasm to cytoplasm, n-C16:0)
   1,2-Diacyl-sn-glycerol (dihexadecanoyl, n-C16:0) [periplasm] -> 1,2-Diacyl-sn-glycerol (dihexadecanoyl, n-C16:0) [cytosol]

5. 1,2 diacylglycerol transport via flipping (periplasm to cytoplasm, n-C16:1)
   1,2-Diacyl-sn-glycerol (dihexadec-9-enoyl, n-C16:1) [periplasm] -> 1,2-Diacyl-sn-glycerol (dihexadec-9-enoyl, n-C16:1) [cytosol]

6. 1,2 diacylglycerol transport via flipping (periplasm to cytoplasm, n-C18:0)
   1,2-Diacyl-sn-glycerol (dioctadecanoyl, n-C18:0) [periplasm] -> 1,2-Diacyl-sn-glycerol (dioctadecanoyl, n-C18:0) [cytosol]

7. 1,4-alpha-D-glucan transport via ABC system (periplasm)
   ATP [cytosol] + H2O [cytosol] + 1,4-alpha-D-glucan [periplasm] -> 1,4-alpha-D-glucan [cytosol] + ADP [cytosol] + H+ [cytosol] + Phosphate [cytosol]
   Genes: WP_007172921.1

8. 2-Acyl-sn-glycero-3-phosphatidate (n-C12:0) transporter via facilitated diffusion (periplasm)
   2-dodecanoyl-sn-glycerol 3-phosphate [periplasm] -> 2-dodecanoyl-sn-glycerol 3-phosphate [cytosol]

9. 2-Acyl-sn-glycero-3-phosphatidate (n-C14:0) transporter via facilitated diffusion (periplasm)
   2-tetradecanoyl-sn-glycerol 3-phosphate [periplasm] -> 2-tetradecanoyl-sn-glycerol 3-phosphate [cytosol]

10. 2-Acyl-sn-glycero-3-phosphatidate (n-C14:1) transporter via facilitated diffusion (periplasm)
   2-tetradec-7-enoyl-sn-glycerol 3-phosphate [periplasm] -> 2-tetradec-7-enoyl-sn-glycerol 3-phosphate [cytosol]

11. 2-Acyl-sn-glycero-3-phosphatidate (n-C16:1) transporter via facilitated diffusion (periplasm)
   2-hexadec-9-enoyl-sn-glycerol 3-phosphate [periplasm] -> 2-hexadec-9-enoyl-sn-glycerol 3-phosphate [cytosol]

12. 2-Acyl-sn-glycero-3-phosphatidate (n-C18:0) transporter via facilitated diffusion (periplasm)
   2-octadecanoyl-sn-glycerol 3-phosphate [periplasm] -> 2-octadecanoyl-sn-glycerol 3-phosphate [cytosol]

13. 2-Acyl-sn-glycero-3-phosphatidate (n-C18:1) transporter via facilitated diffusion (periplasm)
   2-octadec-11-enoyl-sn-glycerol 3-phosphate [periplasm] -> 2-octadec-11-enoyl-sn-glycerol 3-phosphate [cytosol]

14. 2-Acyl-sn-glycero-3-phosphoethanolamine (n-C12:0) transporter via facilitated diffusion (periplasm)
   2-Acyl-sn-glycero-3-phosphoethanolamine (n-C12:0) [periplasm] -> 2-Acyl-sn-glycero-3-phosphoethanolamine (n-C12:0) [cytosol]

15. 2-Acyl-sn-glycero-3-phosphoethanolamine (n-C14:0) transporter via facilitated diffusion (periplasm)
   2-Acyl-sn-glycero-3-phosphoethanolamine (n-C14:0) [periplasm] -> 2-Acyl-sn-glycero-3-phosphoethanolamine (n-C14:0) [cytosol]

16. 2-Acyl-sn-glycero-3-phosphoethanolamine (n-C14:1) transporter via facilitated diffusion (periplasm)
   2-Acyl-sn-glycero-3-phosphoethanolamine (n-C14:1) [periplasm] -> 2-Acyl-sn-glycero-3-phosphoethanolamine (n-C14:1) [cytosol]

17. 2-Acyl-sn-glycero-3-phosphoethanolamine (n-C16:0) transporter via facilitated diffusion (periplasm)
   2-Acyl-sn-glycero-3-phosphoethanolamine (n-C16:0) [periplasm] -> 2-Acyl-sn-glycero-3-phosphoethanolamine (n-C16:0) [cytosol]

18. 2-Acyl-sn-glycero-3-phosphoethanolamine (n-C16:1) transporter via facilitated diffusion (periplasm)
   2-Acyl-sn-glycero-3-phosphoethanolamine (n-C16:1) [periplasm] -> 2-Acyl-sn-glycero-3-phosphoethanolamine (n-C16:1) [cytosol]

19. 2-Acyl-sn-glycero-3-phosphoethanolamine (n-C18:0) transporter via facilitated diffusion (periplasm)
   2-Acyl-sn-glycero-3-phosphoethanolamine (n-C18:0) [periplasm] -> 2-Acyl-sn-glycero-3-phosphoethanolamine (n-C18:0) [cytosol]

20. 2-Acyl-sn-glycero-3-phosphoethanolamine (n-C18:1) transporter via facilitated diffusion (periplasm)
   2-Acyl-sn-glycero-3-phosphoethanolamine (n-C18:1) [periplasm] -> 2-Acyl-sn-glycero-3-phosphoethanolamine (n-C18:1) [cytosol]

21. 2-Acyl-sn-glycero-3-phosphoglycerol (n-C12:0) transporter via facilitated diffusion (periplasm)
   2-Acyl-sn-glycero-3-phosphoglycerol (n-C12:0) [periplasm] -> 2-Acyl-sn-glycero-3-phosphoglycerol (n-C12:0) [cytosol]

22. 2-Acyl-sn-glycero-3-phosphoglycerol (n-C14:0) transporter via facilitated diffusion (periplasm)
   2-Acyl-sn-glycero-3-phosphoglycerol (n-C14:0) [periplasm] -> 2-Acyl-sn-glycero-3-phosphoglycerol (n-C14:0) [cytosol]

23. 2-Acyl-sn-glycero-3-phosphoglycerol (n-C14:1) transporter via facilitated diffusion (periplasm)
   2-Acyl-sn-glycero-3-phosphoglycerol (n-C14:1) [periplasm] -> 2-Acyl-sn-glycero-3-phosphoglycerol (n-C14:1) [cytosol]

24. 2-Acyl-sn-glycero-3-phosphoglycerol (n-C16:0) transporter via facilitated diffusion (periplasm)
   2-Acyl-sn-glycero-3-phosphoglycerol (n-C16:0) [periplasm] -> 2-Acyl-sn-glycero-3-phosphoglycerol (n-C16:0) [cytosol]

25. 2-Acyl-sn-glycero-3-phosphoglycerol (n-C16:1) transporter via facilitated diffusion (periplasm)
   2-Acyl-sn-glycero-3-phosphoglycerol (n-C16:1) [periplasm] -> 2-Acyl-sn-glycero-3-phosphoglycerol (n-C16:1) [cytosol]

26. 2-Acyl-sn-glycero-3-phosphoglycerol (n-C18:0) transporter via facilitated diffusion (periplasm)
   2-Acyl-sn-glycero-3-phosphoglycerol (n-C18:0) [periplasm] -> 2-Acyl-sn-glycero-3-phosphoglycerol (n-C18:0) [cytosol]

27. 2-Acyl-sn-glycero-3-phosphoglycerol (n-C18:1) transporter via facilitated diffusion (periplasm)
   2-Acyl-sn-glycero-3-phosphoglycerol (n-C18:1) [periplasm] -> 2-Acyl-sn-glycero-3-phosphoglycerol (n-C18:1) [cytosol]

28. 2DHGLCNkt tpp
   H+ [periplasm] + 2-Dehydro-D-gluconate [periplasm] -> H+ [cytosol] + 2-Dehydro-D-gluconate [cytosol]

29. N-Acetyl-D-glucosamine transport via PEP:Pyr PTS  (periplasm)
   Phosphoenolpyruvate [cytosol] + N-Acetyl-D-glucosamine [periplasm] -> N-Acetyl-D-glucosamine 6-phosphate [cytosol] + Pyruvate [cytosol]
   Genes: WP_007172880.1

30. Adenine transport via proton symport (reversible) (periplasm)
   Adenine [periplasm] + H+ [periplasm] <-> Adenine [cytosol] + H+ [cytosol]
   Genes: WP_007172809.1

31. Adenosine transport in via proton symport (periplasm)
   Adenosine [periplasm] + H+ [periplasm] <-> Adenosine [cytosol] + H+ [cytosol]
   Genes: WP_007174065.1

32. L-arginine transport via ABC system (periplasm), EC 3.6.3.21
   ATP [cytosol] + H2O [cytosol] + L-Arginine [periplasm] -> ADP [cytosol] + L-Arginine [cytosol] + H+ [cytosol] + Phosphate [cytosol]
   Genes: WP_007173599.1

33. L-asparagine reversible transport via proton symport (periplasm)
   L-Asparagine [periplasm] + H+ [periplasm] <-> L-Asparagine [cytosol] + H+ [cytosol]

34. Arsenite transporter via sodium antiport (periplasm)
   Arsenite [cytosol] + Sodium [periplasm] -> Sodium [cytosol] + Arsenite [periplasm]
   Genes: WP_007175215.1

35. Butyrate transport via proton symport, reversible (periplasm)
   Butyrate (n-C4:0) [periplasm] + H+ [periplasm] <-> Butyrate (n-C4:0) [cytosol] + H+ [cytosol]

36. Calcium transport via ABC system (periplasm), EC 3.6.3.8
   ATP [cytosol] + H2O [cytosol] + Calcium [periplasm] -> ADP [cytosol] + Calcium [cytosol] + H+ [cytosol] + Phosphate [cytosol]
   Genes: WP_007174742.1

37. Cadmium (Cd+2) transport out via proton antiport (periplasm)
   Cadmium [cytosol] + H+ [periplasm] + Potassium [periplasm] -> H+ [cytosol] + Potassium [cytosol] + Cadmium [periplasm]
   Genes: WP_007174958.1

38. Choline transport via proton symport (periplasm)
   Choline [periplasm] + H+ [periplasm] -> Choline [cytosol] + H+ [cytosol]
   Genes: WP_007174460.1

39. Chitobiose transport via PEP:Pyr PTS (periplasm)
   Phosphoenolpyruvate [cytosol] + N,N'-diacetylchitobiose [periplasm] -> Diacetylchitobiose-6-phosphate [cytosol] + Pyruvate [cytosol]
   Genes: WP_007172880.1

40. CO2 transporter via diffusion (periplasm)
   CO2 [periplasm] <-> CO2 [cytosol]
   Genes: none (spontaneous)

41. Cobalt transport out via proton antiporter (periplasm)
   Co2+ [cytosol] + H+ [periplasm] + Potassium [periplasm] -> H+ [cytosol] + Potassium [cytosol] + Co2+ [periplasm]
   Genes: WP_007174958.1

42. Chromate transport via ABC system (periplasm)
   ATP [cytosol] + H2O [cytosol] + Chromate [periplasm] -> ADP [cytosol] + H+ [cytosol] + Phosphate [cytosol] + Chromate [cytosol]
   Genes: WP_007173599.1

43. Copper transport via ABC system (periplasm), EC 3.6.3.4
   ATP [cytosol] + H2O [cytosol] + Cu2+ [periplasm] -> ADP [cytosol] + Cu2+ [cytosol] + H+ [cytosol] + Phosphate [cytosol]
   Genes: G_WP_007174828_1 or WP_044123383.1

44. L-cysteine export via facilitated transport
   L-Cysteine [cytosol] -> L-Cysteine [periplasm]
   Genes: WP_007172838.1

45. Cytidine transport in via proton symport (periplasm)
   Cytidine [periplasm] + H+ [periplasm] <-> Cytidine [cytosol] + H+ [cytosol]
   Genes: WP_007174065.1

46. Deoxyadenosine transport in via proton symport (periplasm)
   Deoxyadenosine [periplasm] + H+ [periplasm] -> Deoxyadenosine [cytosol] + H+ [cytosol]
   Genes: WP_007174065.1

47. Deoxycytidine transport in via proton symport (periplasm)
   Deoxycytidine [periplasm] + H+ [periplasm] -> Deoxycytidine [cytosol] + H+ [cytosol]
   Genes: WP_007174065.1

48. Deoxyguanosine transport in via proton symport (periplasm)
   Deoxyguanosine [periplasm] + H+ [periplasm] -> Deoxyguanosine [cytosol] + H+ [cytosol]
   Genes: WP_007174065.1

49. Deoxyinosine transport in via proton symport (periplasm)
   Deoxyinosine [periplasm] + H+ [periplasm] -> Deoxyinosine [cytosol] + H+ [cytosol]
   Genes: WP_007174065.1

50. Deoxyuridine transport in via proton symport (periplasm)
   Deoxyuridine [periplasm] + H+ [periplasm] -> Deoxyuridine [cytosol] + H+ [cytosol]
   Genes: WP_007174065.1

51. 1-deoxy-d-xyluose transport
   H+ [periplasm] + 1-deoxy-D-xylulose [periplasm] -> 1-deoxy-D-xylulose [cytosol] + H+ [cytosol]

52. Fatty-acid--CoA ligase (isobutanoate transport via vectoral Co-A coupling)
   ATP [cytosol] + CoA [cytosol] + H+ [periplasm] + Isobutyrate [periplasm] -> AMP [cytosol] + H+ [cytosol] + Diphosphate [cytosol] + Isobutyryl-CoA [cytosol]
   Genes: WP_007175411.1

53. Fatty-acid--CoA ligase (butanoate transport via vectoral Co-A coupling)
   ATP [cytosol] + CoA [cytosol] + Butyrate (n-C4:0) [periplasm] + H+ [periplasm] -> AMP [cytosol] + Butanoyl-CoA [cytosol] + H+ [cytosol] + Diphosphate [cytosol]
   Genes: WP_007175411.1

54. Fatty-acid--CoA ligase (isovalerate transport via vectoral Co-A coupling)
   ATP [cytosol] + CoA [cytosol] + H+ [periplasm] + 3-Methylbutanoic acid [periplasm] -> AMP [cytosol] + H+ [cytosol] + Diphosphate [cytosol] + Isovaleryl-CoA [cytosol]
   Genes: WP_007175411.1

55. Iron(II) transport out via antiport (periplasm)
   Fe2+ [cytosol] + H+ [periplasm] + Potassium [periplasm] -> H+ [cytosol] + Potassium [cytosol] + Fe2+ [periplasm]
   Genes: WP_007174958.1

56. Enterochelin transport2 via ABC system periplasm
   ATP [cytosol] + Enterochelin [cytosol] + H2O [cytosol] -> ADP [cytosol] + H+ [cytosol] + Phosphate [cytosol] + Enterochelin [periplasm]
   Genes: WP_007174879.1

57. Fructose transport via PEP:Pyr PTS (f6p generating) (periplasm)
   Phosphoenolpyruvate [cytosol] + D-Fructose [periplasm] -> D-Fructose 6-phosphate [cytosol] + Pyruvate [cytosol]
   Genes: WP_007172880.1

58. D-fructose transport via PEP:Pyr PTS (periplasm)
   Phosphoenolpyruvate [cytosol] + D-Fructose [periplasm] -> D-Fructose 1-phosphate [cytosol] + Pyruvate [cytosol]
   Genes: WP_007172880.1

59. Fumarate transport via proton symport (3 H) (periplasm)
   Fumarate [periplasm] + 3 H+ [periplasm] -> Fumarate [cytosol] + 3 H+ [cytosol]
   Genes: WP_007174927.1

60. Succinate:fumarate antiporter (periplasm)
   Succinate [cytosol] + Fumarate [periplasm] <-> Fumarate [cytosol] + Succinate [periplasm]
   Genes: WP_007174927.1

61. Sn-glycerol-3-phosphoglycerol transport via ABC system (periplasm)
   ATP [cytosol] + H2O [cytosol] + Glycerophosphoglycerol [periplasm] -> ADP [cytosol] + Glycerophosphoglycerol [cytosol] + H+ [cytosol] + Phosphate [cytosol]

62. D-galacturonate transport via proton symport, reversible (periplasm)
   D-Galacturonate [periplasm] + H+ [periplasm] <-> D-Galacturonate [cytosol] + H+ [cytosol]
   Genes: WP_007175110.1

63. D-glucosamine transport via PEP:Pyr PTS (periplasm)
   Phosphoenolpyruvate [cytosol] + D-Glucosamine [periplasm] -> D-Glucosamine 6-phosphate [cytosol] + Pyruvate [cytosol]
   Genes: WP_007172880.1

64. D-glucose transport via PEP:Pyr PTS (periplasm)
   Phosphoenolpyruvate [cytosol] + D-Glucose [periplasm] -> D-Glucose 6-phosphate [cytosol] + Pyruvate [cytosol]
   Genes: WP_007172880.1

65. D-glucuronate transport via proton symport, reversible (periplasm)
   D-Glucuronate [periplasm] + H+ [periplasm] <-> D-Glucuronate [cytosol] + H+ [cytosol]
   Genes: WP_007175110.1

66. L-glutamine transport via ABC system (periplasm), EC 3.6.3.21
   ATP [cytosol] + H2O [cytosol] + L-Glutamine [periplasm] -> ADP [cytosol] + L-Glutamine [cytosol] + H+ [cytosol] + Phosphate [cytosol]
   Genes: WP_044123571.1

67. L-glutamate transport via proton symport, reversible (periplasm)
   L-Glutamate [periplasm] + H+ [periplasm] <-> L-Glutamate [cytosol] + H+ [cytosol]

68. Glycerol-3-phosphate : phosphate antiporter (periplasm)
   Phosphate [cytosol] + Glycerol 3-phosphate [periplasm] -> Glycerol 3-phosphate [cytosol] + Phosphate [periplasm]
   Genes: WP_007173457.1

69. Glycerol transport via channel (periplasm)
   Glycerol [cytosol] <-> Glycerol [periplasm]
   Genes: none (spontaneous)

70. Guanosine transport in via proton symport (periplasm)
   Guanosine [periplasm] + H+ [periplasm] -> Guanosine [cytosol] + H+ [cytosol]
   Genes: WP_007174065.1

71. H2O transport via diffusion (periplasm)
   H2O [periplasm] <-> H2O [cytosol]
   Genes: none (spontaneous)

72. Hexanoate transport via proton symport, reversible (periplasm)
   H+ [periplasm] + Hexanoate (n-C6:0) [periplasm] <-> H+ [cytosol] + Hexanoate (n-C6:0) [cytosol]

73. H+/K+ gastric/non-gastric P-ATPase and ABC ATPase (periplasm), EC 3.6.3.12
   ATP [cytosol] + H2O [cytosol] + Potassium [periplasm] -> ADP [cytosol] + Potassium [cytosol] + Phosphate [cytosol] + H+ [periplasm]
   Genes: G_WP_004347518_1 and WP_004356059.1

74. Inosine transport in via proton symport (periplasm)
   H+ [periplasm] + Inosine [periplasm] <-> H+ [cytosol] + Inosine [cytosol]
   Genes: WP_007174065.1

75. KDO(2)-lipid IV A transport via ABC system (periplasm)
   ATP [cytosol] + H2O [cytosol] + KDO(2)-lipid IV(A) [cytosol] -> ADP [cytosol] + H+ [cytosol] + Phosphate [cytosol] + KDO(2)-lipid IV(A) [periplasm]
   Genes: G_WP_007173341_1 or WP_007174673.1

76. L-lysine transport via ABC system (periplasm), EC 3.6.3.21
   ATP [cytosol] + H2O [cytosol] + L-Lysine [periplasm] -> ADP [cytosol] + H+ [cytosol] + L-Lysine [cytosol] + Phosphate [cytosol]
   Genes: WP_007173599.1

77. L-Lyxose transport via proton symport (periplasm)
   H+ [periplasm] + L-Lyxose [periplasm] -> H+ [cytosol] + L-Lyxose [cytosol]
   Genes: WP_007173634.1

78. Maltose transport via ABC system (periplasm), EC 3.6.3.19
   ATP [cytosol] + H2O [cytosol] + Maltose [periplasm] -> ADP [cytosol] + H+ [cytosol] + Maltose [cytosol] + Phosphate [cytosol]
   Genes: WP_007172921.1

79. Maltohexaose transport via ABC system (periplasm)
   ATP [cytosol] + H2O [cytosol] + Maltohexaose [periplasm] -> ADP [cytosol] + H+ [cytosol] + Maltohexaose [cytosol] + Phosphate [cytosol]
   Genes: WP_007172921.1

80. Maltose transport via PEP:Pyr PTS (periplasm)
   Phosphoenolpyruvate [cytosol] + Maltose [periplasm] -> Maltose 6'-phosphate [cytosol] + Pyruvate [cytosol]
   Genes: WP_007172880.1

81. Nickel transport out via antiport (periplasm)
   Nickel [cytosol] + H+ [periplasm] + Potassium [periplasm] -> H+ [cytosol] + Potassium [cytosol] + Nickel [periplasm]
   Genes: WP_007174958.1

82. NMN permease (periplasm)
   NMN [periplasm] -> NMN [cytosol]
   Genes: WP_044123618.1

83. Ornithine transport via ABC system (periplasm), EC 3.6.3.21
   ATP [cytosol] + H2O [cytosol] + Ornithine [periplasm] -> ADP [cytosol] + H+ [cytosol] + Ornithine [cytosol] + Phosphate [cytosol]
   Genes: WP_007173599.1

84. Phosphatidate transport via ABC system (n-C12:0, periplasm)
   ATP [cytosol] + H2O [cytosol] + 1,2-didodecanoyl-sn-glycerol 3-phosphate [cytosol] -> ADP [cytosol] + H+ [cytosol] + Phosphate [cytosol] + 1,2-didodecanoyl-sn-glycerol 3-phosphate [periplasm]
   Genes: G_WP_007173341_1 or WP_007174673.1

85. Phosphatidate transport via ABC system (n-C14:0, periplasm)
   ATP [cytosol] + H2O [cytosol] + 1,2-ditetradecanoyl-sn-glycerol 3-phosphate [cytosol] -> ADP [cytosol] + H+ [cytosol] + Phosphate [cytosol] + 1,2-ditetradecanoyl-sn-glycerol 3-phosphate [periplasm]
   Genes: G_WP_007173341_1 or WP_007174673.1

86. Phosphatidate transport via ABC system (n-C14:1, periplasm)
   ATP [cytosol] + H2O [cytosol] + 1,2-ditetradec-7-enoyl-sn-glycerol 3-phosphate [cytosol] -> ADP [cytosol] + H+ [cytosol] + Phosphate [cytosol] + 1,2-ditetradec-7-enoyl-sn-glycerol 3-phosphate [periplasm]
   Genes: G_WP_007173341_1 or WP_007174673.1

87. Phosphatidate transport via ABC system (n-C16:0, periplasm)
   ATP [cytosol] + H2O [cytosol] + 1,2-dihexadecanoyl-sn-glycerol 3-phosphate [cytosol] -> ADP [cytosol] + H+ [cytosol] + Phosphate [cytosol] + 1,2-dihexadecanoyl-sn-glycerol 3-phosphate [periplasm]
   Genes: G_WP_007173341_1 or WP_007174673.1

88. Phosphatidate transport via ABC system (n-C16:1, periplasm)
   ATP [cytosol] + H2O [cytosol] + 1,2-dihexadec-9-enoyl-sn-glycerol 3-phosphate [cytosol] -> ADP [cytosol] + H+ [cytosol] + Phosphate [cytosol] + 1,2-dihexadec-9-enoyl-sn-glycerol 3-phosphate [periplasm]
   Genes: G_WP_007173341_1 or WP_007174673.1

89. Phosphatidate transport via ABC system (n-C18:0, periplasm)
   ATP [cytosol] + H2O [cytosol] + 1,2-dioctadecanoyl-sn-glycerol 3-phosphate [cytosol] -> ADP [cytosol] + H+ [cytosol] + Phosphate [cytosol] + 1,2-dioctadecanoyl-sn-glycerol 3-phosphate [periplasm]
   Genes: G_WP_007173341_1 or WP_007174673.1

90. Phosphatidate transport via ABC system (n-C18:1, periplasm)
   ATP [cytosol] + H2O [cytosol] + 1,2-dioctadec-11-enoyl-sn-glycerol 3-phosphate [cytosol] -> ADP [cytosol] + H+ [cytosol] + Phosphate [cytosol] + 1,2-dioctadec-11-enoyl-sn-glycerol 3-phosphate [periplasm]
   Genes: G_WP_007173341_1 or WP_007174673.1

91. Phosphatidylethanolamine transport via ABC system (n-C12:0, periplasm)
   ATP [cytosol] + H2O [cytosol] + Phosphatidylethanolamine (didodecanoyl, n-C12:0) [cytosol] -> ADP [cytosol] + H+ [cytosol] + Phosphate [cytosol] + Phosphatidylethanolamine (didodecanoyl, n-C12:0) [periplasm]
   Genes: G_WP_007173341_1 or WP_007174673.1

92. Phosphatidylethanolamine transport via ABC system (n-C14:0, periplasm)
   ATP [cytosol] + H2O [cytosol] + Phosphatidylethanolamine (ditetradecanoyl, n-C14:0) [cytosol] -> ADP [cytosol] + H+ [cytosol] + Phosphate [cytosol] + Phosphatidylethanolamine (ditetradecanoyl, n-C14:0) [periplasm]
   Genes: G_WP_007173341_1 or WP_007174673.1

93. Phosphatidylethanolamine transport via ABC system (n-C14:1, periplasm)
   ATP [cytosol] + H2O [cytosol] + Phosphatidylethanolamine (ditetradec-7-enoyl, n-C14:1) [cytosol] -> ADP [cytosol] + H+ [cytosol] + Phosphate [cytosol] + Phosphatidylethanolamine (ditetradec-7-enoyl, n-C14:1) [periplasm]
   Genes: G_WP_007173341_1 or WP_007174673.1

94. Phosphatidylethanolamine transport via ABC system (n-C16:0, periplasm)
   ATP [cytosol] + H2O [cytosol] + Phosphatidylethanolamine (dihexadecanoyl, n-C16:0) [cytosol] -> ADP [cytosol] + H+ [cytosol] + Phosphate [cytosol] + Phosphatidylethanolamine (dihexadecanoyl, n-C16:0) [periplasm]
   Genes: G_WP_007173341_1 or WP_007174673.1

95. Phosphatidylethanolamine transport via ABC system (n-C16:1, periplasm)
   ATP [cytosol] + H2O [cytosol] + Phosphatidylethanolamine (dihexadec-9enoyl, n-C16:1) [cytosol] -> ADP [cytosol] + H+ [cytosol] + Phosphate [cytosol] + Phosphatidylethanolamine (dihexadec-9enoyl, n-C16:1) [periplasm]
   Genes: G_WP_007173341_1 or WP_007174673.1

96. Phosphatidylethanolamine transport via ABC system (n-C18:0, periplasm)
   ATP [cytosol] + H2O [cytosol] + Phosphatidylethanolamine (dioctadecanoyl, n-C18:0) [cytosol] -> ADP [cytosol] + H+ [cytosol] + Phosphate [cytosol] + Phosphatidylethanolamine (dioctadecanoyl, n-C18:0) [periplasm]
   Genes: G_WP_007173341_1 or WP_007174673.1

97. Phosphatidylethanolamine transport via ABC system (n-C18:1, periplasm)
   ATP [cytosol] + H2O [cytosol] + Phosphatidylethanolamine (dioctadec-11-enoyl, n-C18:1) [cytosol] -> ADP [cytosol] + H+ [cytosol] + Phosphate [cytosol] + Phosphatidylethanolamine (dioctadec-11-enoyl, n-C18:1) [periplasm]
   Genes: G_WP_007173341_1 or WP_007174673.1

98. Phosphatidylglycerol transport via ABC system (n-C12:0, periplasm)
   ATP [cytosol] + H2O [cytosol] + Phosphatidylglycerol (didodecanoyl, n-C12:0) [cytosol] -> ADP [cytosol] + H+ [cytosol] + Phosphate [cytosol] + Phosphatidylglycerol (didodecanoyl, n-C12:0) [periplasm]
   Genes: G_WP_007173341_1 or WP_007174673.1

99. Phosphatidylglycerol transport via ABC system (n-C14:0, periplasm)
   ATP [cytosol] + H2O [cytosol] + Phosphatidylglycerol (ditetradecanoyl, n-C14:0) [cytosol] -> ADP [cytosol] + H+ [cytosol] + Phosphate [cytosol] + Phosphatidylglycerol (ditetradecanoyl, n-C14:0) [periplasm]
   Genes: G_WP_007173341_1 or WP_007174673.1

100. Phosphatidylglycerol transport via ABC system (n-C14:1, periplasm)
   ATP [cytosol] + H2O [cytosol] + Phosphatidylglycerol (ditetradec-7-enoyl, n-C14:1) [cytosol] -> ADP [cytosol] + H+ [cytosol] + Phosphate [cytosol] + Phosphatidylglycerol (ditetradec-7-enoyl, n-C14:1) [periplasm]
   Genes: G_WP_007173341_1 or WP_007174673.1

101. Phosphatidylglycerol transport via ABC system (n-C16:0, periplasm)
   ATP [cytosol] + H2O [cytosol] + Phosphatidylglycerol (dihexadecanoyl, n-C16:0) [cytosol] -> ADP [cytosol] + H+ [cytosol] + Phosphate [cytosol] + Phosphatidylglycerol (dihexadecanoyl, n-C16:0) [periplasm]
   Genes: G_WP_007173341_1 or WP_007174673.1

102. Phosphatidylglycerol transport via ABC system (n-C16:1, periplasm)
   ATP [cytosol] + H2O [cytosol] + Phosphatidylglycerol (dihexadec-9-enoyl, n-C16:1) [cytosol] -> ADP [cytosol] + H+ [cytosol] + Phosphate [cytosol] + Phosphatidylglycerol (dihexadec-9-enoyl, n-C16:1) [periplasm]
   Genes: G_WP_007173341_1 or WP_007174673.1

103. Phosphatidylglycerol transport via ABC system (n-C18:0, periplasm)
   ATP [cytosol] + H2O [cytosol] + Phosphatidylglycerol (dioctadecanoyl, n-C18:0) [cytosol] -> ADP [cytosol] + H+ [cytosol] + Phosphate [cytosol] + Phosphatidylglycerol (dioctadecanoyl, n-C18:0) [periplasm]
   Genes: G_WP_007173341_1 or WP_007174673.1

104. Phosphatidylglycerol transport via ABC system (n-C18:1, periplasm)
   ATP [cytosol] + H2O [cytosol] + Phosphatidylglycerol (dioctadec-11-enoyl, n-C18:1) [cytosol] -> ADP [cytosol] + H+ [cytosol] + Phosphate [cytosol] + Phosphatidylglycerol (dioctadec-11-enoyl, n-C18:1) [periplasm]
   Genes: G_WP_007173341_1 or WP_007174673.1

105. Phosphatidylglycerophosphate transport via ABC system (n-C12:0, periplasm)
   ATP [cytosol] + H2O [cytosol] + Phosphatidylglycerophosphate (didodecanoyl, n-C12:0) [cytosol] -> ADP [cytosol] + H+ [cytosol] + Phosphate [cytosol] + Phosphatidylglycerophosphate (didodecanoyl, n-C12:0) [periplasm]
   Genes: G_WP_007173341_1 or WP_007174673.1

106. Phosphatidylglycerophosphate transport via ABC system (n-C14:0, periplasm)
   ATP [cytosol] + H2O [cytosol] + Phosphatidylglycerophosphate (ditetradecanoyl, n-C14:0) [cytosol] -> ADP [cytosol] + H+ [cytosol] + Phosphate [cytosol] + Phosphatidylglycerophosphate (ditetradecanoyl, n-C14:0) [periplasm]
   Genes: G_WP_007173341_1 or WP_007174673.1

107. Phosphatidylglycerophosphate transport via ABC system (n-C14:1, periplasm)
   ATP [cytosol] + H2O [cytosol] + Phosphatidylglycerophosphate (ditetradec-7-enoyl, n-C14:1) [cytosol] -> ADP [cytosol] + H+ [cytosol] + Phosphate [cytosol] + Phosphatidylglycerophosphate (ditetradec-7-enoyl, n-C14:1) [periplasm]
   Genes: G_WP_007173341_1 or WP_007174673.1

108. Phosphatidylglycerophosphate transport via ABC system (n-C16:0, periplasm)
   ATP [cytosol] + H2O [cytosol] + Phosphatidylglycerophosphate (dihexadecanoyl, n-C16:0) [cytosol] -> ADP [cytosol] + H+ [cytosol] + Phosphate [cytosol] + Phosphatidylglycerophosphate (dihexadecanoyl, n-C16:0) [periplasm]
   Genes: G_WP_007173341_1 or WP_007174673.1

109. Phosphatidylglycerophosphate transport via ABC system (n-C16:1, periplasm)
   ATP [cytosol] + H2O [cytosol] + Phosphatidylglycerophosphate (dihexadec-9-enoyl, n-C16:1) [cytosol] -> ADP [cytosol] + H+ [cytosol] + Phosphate [cytosol] + Phosphatidylglycerophosphate (dihexadec-9-enoyl, n-C16:1) [periplasm]
   Genes: G_WP_007173341_1 or WP_007174673.1

110. Phosphatidylglycerophosphate transport via ABC system (n-C18:0, periplasm)
   ATP [cytosol] + H2O [cytosol] + Phosphatidylglycerophosphate (dioctadecanoyl, n-C18:0) [cytosol] -> ADP [cytosol] + H+ [cytosol] + Phosphate [cytosol] + Phosphatidylglycerophosphate (dioctadecanoyl, n-C18:0) [periplasm]
   Genes: G_WP_007173341_1 or WP_007174673.1

111. Phosphatidylglycerophosphate transport via ABC system (n-C18:1, periplasm)
   ATP [cytosol] + H2O [cytosol] + Phosphatidylglycerophosphate (dioctadec-11-enoyl, n-C18:1) [cytosol] -> ADP [cytosol] + H+ [cytosol] + Phosphate [cytosol] + Phosphatidylglycerophosphate (dioctadec-11-enoyl, n-C18:1) [periplasm]
   Genes: G_WP_007173341_1 or WP_007174673.1

112. Protoheme transport via ABC system (periplasm), EC 3.6.3.41
   ATP [cytosol] + H2O [cytosol] + Protoheme [cytosol] -> ADP [cytosol] + H+ [cytosol] + Phosphate [cytosol] + Protoheme [periplasm]
   Genes: G_WP_007174699_1 and WP_044123365.1

113. Phosphate transport in via three Na+ symporter (periplasm)
   3 Sodium [periplasm] + Phosphate [periplasm] -> 3 Sodium [cytosol] + Phosphate [cytosol]
   Genes: WP_007174729.1

114. Inorganic diphosphatase (one proton translocation) (periplasm), EC 3.6.1.1
   H2O [cytosol] + Diphosphate [cytosol] -> 2 Phosphate [cytosol] + H+ [periplasm]
   Genes: WP_007173393.1

115. Na+/Propionate symporter (periplasm)
   Sodium [periplasm] + Propionate (n-C3:0) [periplasm] -> Sodium [cytosol] + Propionate (n-C3:0) [cytosol]
   Genes: WP_007172908.1

116. L-proline transport via ABC system (periplasm)
   ATP [cytosol] + H2O [cytosol] + L-Proline [periplasm] -> ADP [cytosol] + H+ [cytosol] + Phosphate [cytosol] + L-Proline [cytosol]
   Genes: WP_007173599.1

117. L-Prolinylglycine (Pro-Gly) transport via ABC system (periplasm)
   ATP [cytosol] + H2O [cytosol] + L-Prolinylglycine [periplasm] -> ADP [cytosol] + H+ [cytosol] + Phosphate [cytosol] + L-Prolinylglycine [cytosol]

118. Na+/Proline-L symporter (periplasm)
   Sodium [periplasm] + L-Proline [periplasm] -> Sodium [cytosol] + L-Proline [cytosol]
   Genes: WP_007172908.1

119. Putrescine transport via ABC system (periplasm), EC 3.6.3.31
   ATP [cytosol] + H2O [cytosol] + Putrescine [periplasm] -> ADP [cytosol] + H+ [cytosol] + Phosphate [cytosol] + Putrescine [cytosol]
   Genes: G_WP_007173599_1 or WP_007174061.1

120. D-ribose transport via ABC system (periplasm), EC 3.6.3.17
   ATP [cytosol] + H2O [cytosol] + D-Ribose [periplasm] -> ADP [cytosol] + H+ [cytosol] + Phosphate [cytosol] + D-Ribose [cytosol]
   Genes: WP_007174068.1

121. L-rhamnose transport via proton symport (periplasm)
   H+ [periplasm] + L-Rhamnose [periplasm] -> H+ [cytosol] + L-Rhamnose [cytosol]
   Genes: WP_007173634.1

122. Salmochelin S4 transport via ABC system periplasm
   ATP [cytosol] + H2O [cytosol] + Salmochelin-S4 [cytosol] -> ADP [cytosol] + H+ [cytosol] + Phosphate [cytosol] + Salmochelin-S4 [periplasm]
   Genes: WP_007174879.1

123. Sulfite transport via ABC system (periplasm)
   ATP [cytosol] + H2O [cytosol] + Sulfite [periplasm] -> ADP [cytosol] + H+ [cytosol] + Phosphate [cytosol] + Sulfite [cytosol]
   Genes: WP_007173599.1

124. Sucrose transport via PEP:Pyr  (periplasm)
   Phosphoenolpyruvate [cytosol] + Sucrose [periplasm] -> Pyruvate [cytosol] + Sucrose 6-phosphate [cytosol]
   Genes: WP_007172880.1

125. D Tartrate facilitated transport periplasm
   D-tartrate [periplasm] <-> D-tartrate [cytosol]

126. Taurine transport via ABC system (periplasm), EC 3.6.3.36
   ATP [cytosol] + H2O [cytosol] + Taurine [periplasm] -> ADP [cytosol] + H+ [cytosol] + Phosphate [cytosol] + Taurine [cytosol]
   Genes: WP_007174094.1

127. Thymidine transport in via proton symport (periplasm)
   H+ [periplasm] + Thymidine [periplasm] <-> H+ [cytosol] + Thymidine [cytosol]
   Genes: WP_007174065.1

128. Trehalose transport via PEP:Pyr PTS (periplasm), EC 2.7.1.69
   Phosphoenolpyruvate [cytosol] + Trehalose [periplasm] -> Pyruvate [cytosol] + Alpha,alpha'-Trehalose 6-phosphate [cytosol]
   Genes: WP_007172880.1

129. Uracil transport in via proton symport (periplasm)
   H+ [periplasm] + Uracil [periplasm] -> H+ [cytosol] + Uracil [cytosol]
   Genes: WP_044123192.1

130. Uridine transport in via proton symport (periplasm)
   H+ [periplasm] + Uridine [periplasm] <-> H+ [cytosol] + Uridine [cytosol]
   Genes: WP_007174065.1

131. D-xylose transport in via proton symport (periplasm)
   H+ [periplasm] + D-Xylose [periplasm] -> H+ [cytosol] + D-Xylose [cytosol]
   Genes: G_WP_007173121_1 or WP_007173588.1

132. Zinc transport out via antiport (periplasm)
   Zinc [cytosol] + H+ [periplasm] + Potassium [periplasm] -> H+ [cytosol] + Potassium [cytosol] + Zinc [periplasm]
   Genes: WP_007174958.1

133. Arsenate reversible transport via symport (periplasm)
   H+ [periplasm] + Arsenate [periplasm] <-> Arsenate [cytosol] + H+ [cytosol]

134. Arsenate transporter via sodium antiport (periplasm)
   Arsenate [cytosol] + Sodium [periplasm] -> Sodium [cytosol] + Arsenate [periplasm]
   Genes: WP_007175215.1

135. Indole transport via proton symport, irreversible (periplasm)
   H+ [cytosol] + Indole [cytosol] -> H+ [periplasm] + Indole [periplasm]
   Genes: WP_007174363.1

136. Indole transport via proton symport, reversible (periplasm)
   H+ [periplasm] + Indole [periplasm] <-> H+ [cytosol] + Indole [cytosol]

137. Spermidine transport via ABC system (periplasm), EC 3.6.3.31
   ATP [cytosol] + H2O [cytosol] + Spermidine [periplasm] -> ADP [cytosol] + H+ [cytosol] + Phosphate [cytosol] + Spermidine [cytosol]
   Genes: G_WP_007173599_1 or WP_007174061.1

138. Spermidine transport out via proton antiport (periplasm)
   Spermidine [cytosol] + H+ [periplasm] -> H+ [cytosol] + Spermidine [periplasm]